Pantothenate and CoA biosynthesis in Limosilactobacillus reuteri
Subsystem of Lactobacillus reuteri strain 601f (Tjmoutinho/Lactobacillus), a genome-scale metabolic model of Limosilactobacillus reuteri. It holds 11 reactions and 8 genes.
The model file names no subsystems; reactions are grouped by the subsystem or pathway that their identifiers have in BiGG, VMH, KEGG or MetaCyc, so a group may be only a fragment of its pathway.

1. ATP:pantothenate 4'-phosphotransferase (rxn12510_c), EC 2.7.1.33
   ATP + PAN <-> ADP + H+ + 4-phosphopantothenate  (cytosol)
   Genes: 1598_._322_._peg_._1355 or 1598_._322_._peg_._1355

2. (R)-4'-Phosphopantothenate:L-cysteine ligase (rxn09177_c), EC 6.3.2.5
   CTP + L-Cysteine + 4-phosphopantothenate -> PPi + CMP + 2 H+ + (R)-4'-Phosphopantothenoyl-L-cysteine  (cytosol)
   Genes: 1598_._322_._peg_._1082 or 1598_._322_._peg_._1083

3. ATP:pantothenate 4'-phosphotransferase (rxn03047_c), EC 2.7.1.33
   ATP + N-Pantothenoylcysteine <-> ADP + H+ + (R)-4'-Phosphopantothenoyl-L-cysteine  (cytosol)
   Genes: 1598_._322_._peg_._1355

4. N-[(R)-4'-Phosphopantothenoyl]-L-cysteine carboxy-lyase (rxn02341_c), EC 4.1.1.36
   H+ + (R)-4'-Phosphopantothenoyl-L-cysteine -> CO2 + Phosphopantetheine  (cytosol)
   Genes: (1598_._322_._peg_._1082 or 1598_._322_._peg_._1083) and (1598_._322_._peg_._1082 or 1598_._322_._peg_._1083)

5. ATP:pantetheine-4'-phosphate adenylyltransferase (rxn02175_c), EC 2.7.7.3
   ATP + Phosphopantetheine <-> PPi + Dephospho-CoA  (cytosol)
   Genes: 1598_._322_._peg_._701

6. ATP:dephospho-CoA 3'-phosphotransferase (rxn00100_c), EC 2.7.1.24
   ATP + Dephospho-CoA -> ADP + CoA + H+  (cytosol)
   Genes: 1598_._322_._peg_._515

7. ATP:pantothenate 4'-phosphotransferase (rxn02128_c), EC 2.7.1.33, 2.7.1.34
   ATP + Pantetheine <-> ADP + H+ + Phosphopantetheine  (cytosol)
   Genes: 1598_._322_._peg_._1355

8. (R)-4'-Phosphopantothenate:L-cysteine ligase (rxn12512_c), EC 6.3.2.5, 6.3.2.51
   ATP + L-Cysteine + 4-phosphopantothenate -> PPi + AMP + 2 H+ + (R)-4'-Phosphopantothenoyl-L-cysteine  (cytosol)
   Genes: 1598_._322_._peg_._1082 or 1598_._322_._peg_._1083

9. (R)-Pantoate:NADP+ 2-oxidoreductase (rxn01790_c), EC 1.1.1.169
   NADP + Pantoate <-> NADPH + H+ + 2-Dehydropantoate  (cytosol)
   Genes: (1598_._322_._peg_._415 or 1598_._322_._peg_._569) or (1598_._322_._peg_._415 or 1598_._322_._peg_._569)

10. 5,10-Methylenetetrahydrofolate:3-methyl-2-oxobutanoate hydroxymethyltransferase (rxn00912_c), EC 2.1.2.11
   H2O + 3-Methyl-2-oxobutanoate + 5-10-Methylenetetrahydrofolate <-> Tetrahydrofolate + 2-Dehydropantoate  (cytosol)
   Genes: 1598_._322_._peg_._1700

11. CoA:apo-[acyl-carrier-protein] pantetheinephosphotransferase (rxn06023_c), EC 2.7.8.-, 2.7.8.7
   CoA + apo-ACP -> Adenosine 3-5-bisphosphate + ACP  (cytosol)

Genes: 1598_._322_._peg_._1082, 1598_._322_._peg_._1083, 1598_._322_._peg_._515, 1598_._322_._peg_._701, 1598_._322_._peg_._1355, 1598_._322_._peg_._415, 1598_._322_._peg_._569, 1598_._322_._peg_._1700